Pathway: Metabolic pathways - Bordetella trematum (part 2 of 8)
KEGG pathway btrm01100
Organism: Bordetella trematum (Prokaryotes > Bacteria > Betaproteobacteria > Bordetella)
The steps and any description are KEGG's general ones. This genome's genes are matched to them by orthology.
Only part of this genome's gene assignments is listed here.

Lysine biosynthesis, succinyl-DAP pathway, aspartate => lysine (module M00016, complete in this genome)
Step 4: (2S,4S)-4-Hydroxy-2,3,4,5-tetrahydrodipicolinate <=> 2,3,4,5-Tetrahydrodipicolinate. 2,3,4,5-Tetrahydrodipicolinate + NAD+ + H2O <=> (2S,4S)-4-Hydroxy-2,3,4,5-tetrahydrodipicolinate + NADH + H+ (R04198, EC 1.17.1.8). Catalysed by 4-hydroxy-tetrahydrodipicolinate reductase: dapB (SAMEA390648700257). Alternatively: 2,3,4,5-Tetrahydrodipicolinate + NADP+ + H2O <=> (2S,4S)-4-Hydroxy-2,3,4,5-tetrahydrodipicolinate + NADPH + H+ (R04199, EC 1.17.1.8). Catalysed by 4-hydroxy-tetrahydrodipicolinate reductase: dapB.
Step 5: 2,3,4,5-Tetrahydrodipicolinate <=> N-Succinyl-2-L-amino-6-oxoheptanedioate. Succinyl-CoA + 2,3,4,5-Tetrahydrodipicolinate + H2O <=> CoA + N-Succinyl-2-L-amino-6-oxoheptanedioate (R04365, EC 2.3.1.117). Catalysed by 2,3,4,5-tetrahydropyridine-2,6-dicarboxylate N-succinyltransferase: dapD (SAMEA390648702775).
Step 6: N-Succinyl-2-L-amino-6-oxoheptanedioate <=> N-Succinyl-LL-2,6-diaminoheptanedioate. N-Succinyl-LL-2,6-diaminoheptanedioate + 2-Oxoglutarate <=> N-Succinyl-2-L-amino-6-oxoheptanedioate + L-Glutamate (R04475, EC 2.6.1.17). Catalysed by acetylornithine/N-succinyldiaminopimelate aminotransferase: argD (SAMEA390648701155); N-succinyldiaminopimelate aminotransferase: dapC (SAMEA390648702776).
Step 7: N-Succinyl-LL-2,6-diaminoheptanedioate <=> LL-2,6-Diaminoheptanedioate. N-Succinyl-LL-2,6-diaminoheptanedioate + H2O <=> Succinate + LL-2,6-Diaminoheptanedioate (R02734, EC 3.5.1.18). Catalysed by succinyl-diaminopimelate desuccinylase: dapE_1 (SAMEA390648702035), dapE_2 (SAMEA390648702774).
Step 8: LL-2,6-Diaminoheptanedioate <=> meso-2,6-Diaminoheptanedioate (R02735, EC 5.1.1.7). Catalysed by diaminopimelate epimerase: dapF (SAMEA390648701396).
Step 9: meso-2,6-Diaminoheptanedioate <=> L-Lysine. meso-2,6-Diaminoheptanedioate <=> L-Lysine + CO2 (R00451, EC 4.1.1.20). Catalysed by diaminopimelate decarboxylase: lysA (SAMEA390648701298).

Methionine biosynthesis, aspartate => homoserine => methionine (module M00017, complete in this genome)
Step 1: L-Aspartate <=> 4-Phospho-L-aspartate. Reaction R00480 (ask), as in step 1 of module M00016.
Step 2: 4-Phospho-L-aspartate <=> L-Aspartate 4-semialdehyde. Reaction R02291 (asd), as in step 2 of module M00016.
Step 3: L-Aspartate 4-semialdehyde <=> L-Homoserine. L-Homoserine + NAD+ <=> L-Aspartate 4-semialdehyde + NADH + H+ (R01773, EC 1.1.1.3). Catalysed by homoserine dehydrogenase: hom (SAMEA390648703721). Alternatively: L-Homoserine + NADP+ <=> L-Aspartate 4-semialdehyde + NADPH + H+ (R01775, EC 1.1.1.3). Catalysed by homoserine dehydrogenase: hom.
Step 4: L-Homoserine <=> O-Succinyl-L-homoserine. Succinyl-CoA + L-Homoserine <=> CoA + O-Succinyl-L-homoserine (R01777, EC 2.3.1.46). Catalysed by homoserine O-acetyltransferase/O-succinyltransferase: metX (SAMEA390648700901).
Step 5: O-Succinyl-L-homoserine <=> L-Cystathionine. O-Succinyl-L-homoserine + L-Cysteine <=> L-Cystathionine + Succinate (R03260, EC 2.5.1.48). Catalysed by cystathionine gamma-synthase: cysD1_3 (SAMEA390648702630).
Step 6: From the product of step 3: L-Homoserine <=> O-Phospho-L-homoserine. ATP + L-Homoserine <=> ADP + O-Phospho-L-homoserine (R01771, EC 2.7.1.39). Catalysed by homoserine kinase type II: thrB (SAMEA390648703960).
Step 7: O-Phospho-L-homoserine <=> L-Cystathionine. Reaction R13363.
Step 8: L-Cystathionine <=> L-Homocysteine. L-Cystathionine + H2O <=> L-Homocysteine + Ammonia + Pyruvate (R01286, EC 4.4.1.13). Catalysed by cysteine-S-conjugate beta-lyase: metC_1 (SAMEA390648701139), metC3_1 (SAMEA390648701515), metC3_2 (SAMEA390648701666), metC_2 (SAMEA390648701694).
Step 9: L-Homocysteine <=> L-Methionine. 5-Methyltetrahydrofolate + L-Homocysteine <=> Tetrahydrofolate + L-Methionine (R00946, EC 2.1.1.13). Catalysed by 5-methyltetrahydrofolate--homocysteine methyltransferase: metH (SAMEA390648700815). Alternatively: 5-Methyltetrahydropteroyltri-L-glutamate + L-Homocysteine <=> Tetrahydropteroyltri-L-glutamate + L-Methionine (R04405, EC 2.1.1.14). Catalysed by 5-methyltetrahydropteroyltriglutamate--homocysteine methyltransferase: metE_1 (SAMEA390648702855), metE_2 (SAMEA390648703988).

Heme biosynthesis, plants and bacteria, glutamate => heme (module M00121, complete in this genome)
Step 1: L-Glutamate <=> L-Glutamyl-tRNA(Glu). tRNA(Glu) + L-Glutamate + ATP <=> L-Glutamyl-tRNA(Glu) + Diphosphate + AMP (R05578, EC 6.1.1.17). Catalysed by glutamyl-tRNA synthetase: gltX (SAMEA390648700710).
Step 2: L-Glutamyl-tRNA(Glu) <=> (S)-4-Amino-5-oxopentanoate. L-Glutamyl-tRNA(Glu) + NADPH + H+ <=> (S)-4-Amino-5-oxopentanoate + tRNA(Glu) + NADP+ (R04109, EC 1.2.1.70). Catalysed by glutamyl-tRNA reductase: hemA (SAMEA390648701537).
Step 3: (S)-4-Amino-5-oxopentanoate <=> 5-Aminolevulinate. 5-Aminolevulinate <=> (S)-4-Amino-5-oxopentanoate (R02272, EC 5.4.3.8). Catalysed by glutamate-1-semialdehyde 2,1-aminomutase: hemL_1 (SAMEA390648700746), hemL_2 (SAMEA390648702018).
Step 4: 5-Aminolevulinate <=> Porphobilinogen. 2 5-Aminolevulinate <=> Porphobilinogen + 2 H2O (R00036, EC 4.2.1.24). Catalysed by porphobilinogen synthase: hemB (SAMEA390648701293).
Step 5: Porphobilinogen <=> Hydroxymethylbilane. 4 Porphobilinogen + H2O <=> Hydroxymethylbilane + 4 Ammonia (R00084, EC 2.5.1.61). Catalysed by hydroxymethylbilane synthase: hemC (SAMEA390648703981).
Step 6: Hydroxymethylbilane <=> Uroporphyrinogen III. Hydroxymethylbilane <=> Uroporphyrinogen III + H2O (R03165, EC 4.2.1.75). Catalysed by uroporphyrinogen-III synthase: hemD (SAMEA390648703980).
Step 7: Uroporphyrinogen III <=> Coproporphyrinogen III. Uroporphyrinogen III <=> Coproporphyrinogen III + 4 CO2 (R03197, EC 4.1.1.37). Catalysed by uroporphyrinogen decarboxylase: hemE (SAMEA390648700928), SAMEA390648700996.
Step 8: Coproporphyrinogen III <=> Protoporphyrinogen IX. Coproporphyrinogen III + Oxygen <=> Protoporphyrinogen IX + 2 CO2 + 2 H2O (R03220, EC 1.3.3.3). Catalysed by coproporphyrinogen III oxidase: hemF (SAMEA390648703036). Alternatively: Coproporphyrinogen III + 2 S-Adenosyl-L-methionine <=> Protoporphyrinogen IX + 2 CO2 + 2 L-Methionine + 2 5'-Deoxyadenosine (R06895, EC 1.3.98.3). Catalysed by oxygen-independent coproporphyrinogen III oxidase: hemN_1 (SAMEA390648702729).
Step 9: Protoporphyrinogen IX <=> Protoporphyrin. Reaction R03222 or R09489 or R12605.
Step 10: Protoporphyrin <=> Heme. Protoporphyrin + Fe2+ <=> Heme + 2 H+ (R00310, EC 4.98.1.1). Catalysed by protoporphyrin/coproporphyrin ferrochelatase: hemH (SAMEA390648700251).

Pimeloyl-ACP biosynthesis, BioC-BioH pathway, malonyl-ACP => pimeloyl-ACP (module M00572, complete in this genome)
Step 1: Malonyl-[acyl-carrier protein] <=> Malonyl-[acp] methyl ester. S-Adenosyl-L-methionine + Malonyl-[acyl-carrier protein] <=> S-Adenosyl-L-homocysteine + Malonyl-[acp] methyl ester (R09543, EC 2.1.1.197). Catalysed by malonyl-CoA O-methyltransferase: tam_2 (SAMEA390648701472).
Step 2: Malonyl-[acp] methyl ester <=> 3-Ketoglutaryl-[acp] methyl ester. Malonyl-[acp] methyl ester + Malonyl-[acyl-carrier protein] <=> 3-Ketoglutaryl-[acp] methyl ester + CO2 + Acyl-carrier protein (R10115, EC 2.3.1.179). Catalysed by 3-oxoacyl-[acyl-carrier-protein] synthase II: fabF_1, fabF_2.
Step 3: 3-Ketoglutaryl-[acp] methyl ester <=> 3-Hydroxyglutaryl-[acp] methyl ester. 3-Ketoglutaryl-[acp] methyl ester + NADPH + H+ <=> 3-Hydroxyglutaryl-[acp] methyl ester + NADP+ (R10116, EC 1.1.1.100). Catalysed by 3-oxoacyl-[acyl-carrier protein] reductase: fabG_1, fabG_3, fabG_5, fabG_6, fabG_8, fabG_10, fabG_13, fabG_16, fabG_18.
Step 4: 3-Hydroxyglutaryl-[acp] methyl ester <=> Enoylglutaryl-[acp] methyl ester. 3-Hydroxyglutaryl-[acp] methyl ester <=> Enoylglutaryl-[acp] methyl ester + H2O (R10117, EC 4.2.1.59). Catalysed by 3-hydroxyacyl-[acyl-carrier-protein] dehydratase: fabZ.
Step 5: Enoylglutaryl-[acp] methyl ester <=> Glutaryl-[acp] methyl ester. Enoylglutaryl-[acp] methyl ester + NADPH + H+ <=> Glutaryl-[acp] methyl ester + NADP+ (R10118, EC 1.3.1.10). Catalysed by enoyl-[acyl-carrier protein] reductase I: envM.
Step 6: Glutaryl-[acp] methyl ester <=> 3-Ketopimeloyl-[acp] methyl ester. Glutaryl-[acp] methyl ester + Malonyl-[acyl-carrier protein] <=> 3-Ketopimeloyl-[acp] methyl ester + CO2 + Acyl-carrier protein (R10119, EC 2.3.1.179). Catalysed by 3-oxoacyl-[acyl-carrier-protein] synthase II: fabF_1, fabF_2.
Step 7: 3-Ketopimeloyl-[acp] methyl ester <=> 3-Hydroxypimeloyl-[acp] methyl ester. 3-Ketopimeloyl-[acp] methyl ester + NADPH + H+ <=> 3-Hydroxypimeloyl-[acp] methyl ester + NADP+ (R10120, EC 1.1.1.100). Catalysed by 3-oxoacyl-[acyl-carrier protein] reductase: fabG_1, fabG_3, fabG_5, fabG_6, fabG_8, fabG_10, fabG_13, fabG_16, fabG_18.
Step 8: 3-Hydroxypimeloyl-[acp] methyl ester <=> Enoylpimeloyl-[acp] methyl ester. 3-Hydroxypimeloyl-[acp] methyl ester <=> Enoylpimeloyl-[acp] methyl ester + H2O (R10121, EC 4.2.1.59). Catalysed by 3-hydroxyacyl-[acyl-carrier-protein] dehydratase: fabZ.
Step 9: Enoylpimeloyl-[acp] methyl ester <=> Pimeloyl-[acyl-carrier protein] methyl ester. Enoylpimeloyl-[acp] methyl ester + NADPH + H+ <=> Pimeloyl-[acyl-carrier protein] methyl ester + NADP+ (R10122, EC 1.3.1.10). Catalysed by enoyl-[acyl-carrier protein] reductase I: envM.
Step 10: Pimeloyl-[acyl-carrier protein] methyl ester <=> Pimeloyl-[acyl-carrier protein]. Pimeloyl-[acyl-carrier protein] methyl ester + H2O <=> Pimeloyl-[acyl-carrier protein] + Methanol (R09725, EC 3.1.1.85). Catalysed by pimeloyl-[acyl-carrier protein] methyl ester esterase: bioH (SAMEA390648704141).

Methylcitrate cycle (module M00982, complete in this genome)
Step 1: Oxaloacetate + Propanoyl-CoA <=> 2-Methylcitrate. 2-Methylcitrate + CoA <=> Propanoyl-CoA + Oxaloacetate + H2O (R00931, EC 2.3.3.5). Catalysed by 2-methylcitrate synthase: prpC.
Step 2: 2-Methylcitrate <=> 2-Methyl-trans-aconitate. 2-Methylcitrate <=> 2-Methyl-trans-aconitate + H2O (R11263, EC 4.2.1.117). Catalysed by 2-methylcitrate dehydratase (2-methyl-trans-aconitate forming): acnA1 (SAMEA390648701960).
Step 3: 2-Methyl-trans-aconitate <=> (Z)-But-2-ene-1,2,3-tricarboxylate (R11264, EC 5.3.3.-). Catalysed by 2-methylaconitate isomerase: mii (SAMEA390648701959).
- Alternative to steps 2-3: 2-Methylcitrate <=> (Z)-But-2-ene-1,2,3-tricarboxylate. 2-Methylcitrate <=> (Z)-But-2-ene-1,2,3-tricarboxylate + H2O (R04424, EC 4.2.1.79). Catalysed by 2-methylcitrate dehydratase: prpD (SAMEA390648702638).
Step 4: (Z)-But-2-ene-1,2,3-tricarboxylate <=> (2S,3R)-3-Hydroxybutane-1,2,3-tricarboxylate. (2S,3R)-3-Hydroxybutane-1,2,3-tricarboxylate <=> (Z)-But-2-ene-1,2,3-tricarboxylate + H2O (R04425, EC 4.2.1.99). Catalysed by aconitate hydratase 2 / 2-methylisocitrate dehydratase: acnB; aconitate hydratase A / 2-methylisocitrate dehydratase: acnA3, acnA4.
Step 5: (2S,3R)-3-Hydroxybutane-1,2,3-tricarboxylate <=> Succinate. (2S,3R)-3-Hydroxybutane-1,2,3-tricarboxylate <=> Pyruvate + Succinate (R00409, EC 4.1.3.30). Catalysed by isocitrate/methylisocitrate lyase: aceA (SAMEA390648704149); methylisocitrate lyase: prpB_1 (SAMEA390648702421), prpB_2 (SAMEA390648702640).
Step 6: Succinate <=> Fumarate. Reaction R02164 (sdhA, sdhB, sdhC, sdhD), as in step 8 of module M00009.
Step 7: Fumarate <=> (S)-Malate. Reaction R01082 (fumB, ttdA, fumC_1, fumC_2), as in step 9 of module M00009.
Step 8: (S)-Malate <=> Oxaloacetate. Reaction R00342 (mdh), as in step 10 of module M00009. Alternatively: Reaction R00361 (mqo), as in step 10 of module M00009.

Histidine biosynthesis, PRPP => histidine (module M00026, complete in this genome)
Step 1: 5-Phospho-alpha-D-ribose 1-diphosphate <=> 1-(5-Phospho-D-ribosyl)-ATP. 1-(5-Phospho-D-ribosyl)-ATP + Diphosphate <=> ATP + 5-Phospho-alpha-D-ribose 1-diphosphate (R01071, EC 2.4.2.17). Catalysed by ATP phosphoribosyltransferase: hisG (SAMEA390648701073); ATP phosphoribosyltransferase regulatory subunit: hisZ (SAMEA390648704020).
Step 2: 1-(5-Phospho-D-ribosyl)-ATP <=> Phosphoribosyl-AMP. 1-(5-Phospho-D-ribosyl)-ATP + H2O <=> Phosphoribosyl-AMP + Diphosphate (R04035, EC 3.6.1.31). Catalysed by phosphoribosyl-ATP pyrophosphohydrolase: hisE (SAMEA390648701081).
Step 3: Phosphoribosyl-AMP <=> 5-(5-Phospho-D-ribosylaminoformimino)-1-(5-phosphoribosyl)-imidazole-4-carboxamide. Phosphoribosyl-AMP + H2O <=> 5-(5-Phospho-D-ribosylaminoformimino)-1-(5-phosphoribosyl)-imidazole-4-carboxamide (R04037, EC 3.5.4.19). Catalysed by phosphoribosyl-AMP cyclohydrolase: hisI (SAMEA390648701080).
Step 4: 5-(5-Phospho-D-ribosylaminoformimino)-1-(5-phosphoribosyl)-imidazole-4-carboxamide <=> N-(5'-Phospho-D-1'-ribulosylformimino)-5-amino-1-(5''-phospho-D-ribosyl)-4-imidazolecarboxamide (R04640, EC 5.3.1.16). Catalysed by phosphoribosylformimino-5-aminoimidazole carboxamide ribotide isomerase: hisA (SAMEA390648701078).
Step 5: N-(5'-Phospho-D-1'-ribulosylformimino)-5-amino-1-(5''-phospho-D-ribosyl)-4-imidazolecarboxamide <=> D-erythro-1-(Imidazol-4-yl)glycerol 3-phosphate. N-(5'-Phospho-D-1'-ribulosylformimino)-5-amino-1-(5''-phospho-D-ribosyl)-4-imidazolecarboxamide + L-Glutamine <=> D-erythro-1-(Imidazol-4-yl)glycerol 3-phosphate + 1-(5'-Phosphoribosyl)-5-amino-4-imidazolecarboxamide + L-Glutamate (R04558, EC 4.3.2.10). Catalysed by imidazole glycerol-phosphate synthase subunit HisF: hisF_1 (SAMEA390648701079), hisF_2 (SAMEA390648701335); imidazole glycerol-phosphate synthase subunit HisH: hisH_1 (SAMEA390648701077), hisH_2 (SAMEA390648701336).
Step 6: D-erythro-1-(Imidazol-4-yl)glycerol 3-phosphate <=> 3-(Imidazol-4-yl)-2-oxopropyl phosphate. D-erythro-1-(Imidazol-4-yl)glycerol 3-phosphate <=> 3-(Imidazol-4-yl)-2-oxopropyl phosphate + H2O (R03457, EC 4.2.1.19). Catalysed by imidazoleglycerol-phosphate dehydratase: hisB (SAMEA390648701076).
Step 7: 3-(Imidazol-4-yl)-2-oxopropyl phosphate <=> L-Histidinol phosphate. L-Histidinol phosphate + 2-Oxoglutarate <=> 3-(Imidazol-4-yl)-2-oxopropyl phosphate + L-Glutamate (R03243, EC 2.6.1.9). Catalysed by histidinol-phosphate aminotransferase: hisC3 (SAMEA390648701075), hisC2_1 (SAMEA390648702935), hisC1 (SAMEA390648703849), hisC2_2 (SAMEA390648704025).
Step 8: L-Histidinol phosphate <=> L-Histidinol. Reaction R03013.
Step 9: L-Histidinol <=> L-Histidinal. L-Histidinol + NAD+ <=> L-Histidinal + NADH + H+ (R03012, EC 1.1.1.23). Catalysed by histidinol dehydrogenase: hisD_2 (SAMEA390648701074).
Step 10: L-Histidinal <=> L-Histidine. L-Histidinal + H2O + NAD+ <=> L-Histidine + NADH + H+ (R01163, EC 1.1.1.23). Catalysed by histidinol dehydrogenase: hisD_2.

Gluconeogenesis, oxaloacetate => fructose-6P (module M00003, complete in this genome)
Step 1: Oxaloacetate <=> Phosphoenolpyruvate. GTP + Oxaloacetate <=> GDP + Phosphoenolpyruvate + CO2 (R00431, EC 4.1.1.32). Catalysed by phosphoenolpyruvate carboxykinase (GTP): pckG (SAMEA390648703021). Alternatively: ITP + Oxaloacetate <=> IDP + Phosphoenolpyruvate + CO2 (R00726, EC 4.1.1.32). Catalysed by phosphoenolpyruvate carboxykinase (GTP): pckG.
Step 2: Phosphoenolpyruvate <=> 2-Phospho-D-glycerate. 2-Phospho-D-glycerate <=> Phosphoenolpyruvate + H2O (R00658, EC 4.2.1.11). Catalysed by enolase 1/2/3: eno (SAMEA390648702617).
Step 3: 2-Phospho-D-glycerate <=> 3-Phospho-D-glycerate (R01518, EC 5.4.2.11). Catalysed by 2,3-bisphosphoglycerate-dependent phosphoglycerate mutase: gpmA (SAMEA390648701480); 2,3-bisphosphoglycerate-dependent phosphoglycerate mutase: gpmB (SAMEA390648702255).
Step 4: 3-Phospho-D-glycerate <=> 3-Phospho-D-glyceroyl phosphate. ATP + 3-Phospho-D-glycerate <=> ADP + 3-Phospho-D-glyceroyl phosphate (R01512, EC 2.7.2.3). Catalysed by phosphoglycerate kinase: pgk (SAMEA390648702174).
Step 5: 3-Phospho-D-glyceroyl phosphate <=> D-Glyceraldehyde 3-phosphate. D-Glyceraldehyde 3-phosphate + Orthophosphate + NAD+ <=> 3-Phospho-D-glyceroyl phosphate + NADH + H+ (R01061, EC 1.2.1.12). Catalysed by glyceraldehyde 3-phosphate dehydrogenase (phosphorylating): gap (SAMEA390648702173).
Step 6: D-Glyceraldehyde 3-phosphate <=> Glycerone phosphate (R01015, EC 5.3.1.1). Catalysed by triosephosphate isomerase (TIM): tpiA (SAMEA390648700194).
Step 7: Glycerone phosphate + D-Glyceraldehyde 3-phosphate <=> D-Fructose 1,6-bisphosphate. D-Fructose 1,6-bisphosphate <=> Glycerone phosphate + D-Glyceraldehyde 3-phosphate (R01068, EC 4.1.2.13). Catalysed by fructose-bisphosphate aldolase, class II: cbbA (SAMEA390648702212).
Step 8: D-Fructose 1,6-bisphosphate <=> D-Fructose 6-phosphate. D-Fructose 1,6-bisphosphate + H2O <=> D-Fructose 6-phosphate + Orthophosphate (R00762, EC 3.1.3.11). Catalysed by fructose-1,6-bisphosphatase I: fbp (SAMEA390648703718).

Ubiquinone biosynthesis, prokaryotes, chorismate (+ polyprenyl-PP) => ubiquinol (module M00117, complete in this genome)
Step 1: Chorismate <=> 4-Hydroxybenzoate. 4-Hydroxybenzoate + Pyruvate <=> Chorismate (R01302, EC 4.1.3.40). Catalysed by chorismate lyase: ubiC (SAMEA390648703500).
Step 2: 4-Hydroxybenzoate + all-trans-Polyprenyl diphosphate <=> 4-Hydroxy-3-polyprenylbenzoate. all-trans-Polyprenyl diphosphate + 4-Hydroxybenzoate <=> 4-Hydroxy-3-polyprenylbenzoate + Diphosphate (R05000, EC 2.5.1.39). Catalysed by 4-hydroxybenzoate polyprenyltransferase: ubiA (SAMEA390648701346).
Step 3: 4-Hydroxy-3-polyprenylbenzoate <=> 2-Polyprenylphenol. 2-Polyprenylphenol + CO2 <=> 4-Hydroxy-3-polyprenylbenzoate (R04985, EC 4.1.1.98). Catalysed by 4-hydroxy-3-polyprenylbenzoate decarboxylase: ubiD (SAMEA390648702165); flavin prenyltransferase: ubiX (SAMEA390648701541).
Step 4: 2-Polyprenylphenol <=> 2-Polyprenyl-6-hydroxyphenol. 2-Polyprenylphenol + NADPH + H+ + Oxygen <=> 2-Polyprenyl-6-hydroxyphenol + NADP+ + H2O (R08768, EC 1.14.13.240). Catalysed by 2-polyprenylphenol 6-hydroxylase: visC (SAMEA390648700946).
Step 5: 2-Polyprenyl-6-hydroxyphenol <=> 2-Polyprenyl-6-methoxyphenol. 2-Polyprenyl-6-hydroxyphenol + S-Adenosyl-L-methionine <=> 2-Polyprenyl-6-methoxyphenol + S-Adenosyl-L-homocysteine (R08769, EC 2.1.1.222). Catalysed by 2-polyprenyl-6-hydroxyphenyl methylase / 3-demethylubiquinone-9 3-methyltransferase: pufX_2 (SAMEA390648703854).
Step 6: 2-Polyprenyl-6-methoxyphenol <=> 2-Methoxy-6-all-trans-polyprenyl-1,4-benzoquinol. 2-Polyprenyl-6-methoxyphenol + Oxygen <=> 2-Methoxy-6-all-trans-polyprenyl-1,4-benzoquinol + H2O (R12658, EC 1.14.13.-). Catalysed by 2-octaprenyl-6-methoxyphenol hydroxylase: ubiH (SAMEA390648700360).
Step 7: 2-Methoxy-6-all-trans-polyprenyl-1,4-benzoquinol <=> 5-Methoxy-2-methyl-3-(all-trans-polyprenyl)benzene-1,4-diol. S-Adenosyl-L-methionine + 2-Methoxy-6-all-trans-polyprenyl-1,4-benzoquinol <=> S-Adenosyl-L-homocysteine + 5-Methoxy-2-methyl-3-(all-trans-polyprenyl)benzene-1,4-diol (R09737, EC 2.1.1.201). Catalysed by demethylmenaquinone methyltransferase / 2-methoxy-6-polyprenyl-1,4-benzoquinol methylase: ubiE (SAMEA390648700839).
Step 8: 5-Methoxy-2-methyl-3-(all-trans-polyprenyl)benzene-1,4-diol <=> 3-Demethylubiquinol. 5-Methoxy-2-methyl-3-(all-trans-polyprenyl)benzene-1,4-diol + Reduced acceptor + Oxygen <=> 3-Demethylubiquinol + Acceptor + H2O (R12067, EC 1.14.99.60). Catalysed by 3-demethoxyubiquinol 3-hydroxylase: coq7 (SAMEA390648701798).
Step 9: 3-Demethylubiquinol <=> Ubiquinol. S-Adenosyl-L-methionine + 3-Demethylubiquinol <=> S-Adenosyl-L-homocysteine + Ubiquinol (R12657, EC 2.1.1.64). Catalysed by 2-polyprenyl-6-hydroxyphenyl methylase / 3-demethylubiquinone-9 3-methyltransferase: pufX_2.

Deoxyribonucleotide biosynthesis, ADP/GDP/CDP/UDP => dATP/dGTP/dCTP/dUTP (module M00053, complete in this genome)
Step 1: ADP <=> dADP. dADP + Thioredoxin disulfide + H2O <=> Thioredoxin + ADP (R02017, EC 1.17.4.1). Catalysed by ribonucleoside-diphosphate reductase alpha chain: nrdA (SAMEA390648700718); ribonucleoside-diphosphate reductase beta chain: nrdB (SAMEA390648700719).
Step 2: dADP <=> dATP. ATP + dADP <=> ADP + dATP (R01137, EC 2.7.4.6). Catalysed by nucleoside-diphosphate kinase: ndk (SAMEA390648704033).
Step 3: New starting compound: GDP <=> dGDP. dGDP + Thioredoxin disulfide + H2O <=> GDP + Thioredoxin (R02019, EC 1.17.4.1). Catalysed by ribonucleoside-diphosphate reductase alpha chain: nrdA; ribonucleoside-diphosphate reductase beta chain: nrdB.
Step 4: dGDP <=> dGTP. ATP + dGDP <=> ADP + dGTP (R01857, EC 2.7.4.6). Catalysed by nucleoside-diphosphate kinase: ndk.
Step 5: New starting compound: CDP <=> dCDP. dCDP + Thioredoxin disulfide + H2O <=> Thioredoxin + CDP (R02024, EC 1.17.4.1). Catalysed by ribonucleoside-diphosphate reductase alpha chain: nrdA; ribonucleoside-diphosphate reductase beta chain: nrdB.
Step 6: dCDP <=> dCTP. ATP + dCDP <=> ADP + dCTP (R02326, EC 2.7.4.6). Catalysed by nucleoside-diphosphate kinase: ndk.
Step 7: New starting compound: UDP <=> dUDP. dUDP + Thioredoxin disulfide + H2O <=> Thioredoxin + UDP (R02018, EC 1.17.4.1). Catalysed by ribonucleoside-diphosphate reductase alpha chain: nrdA; ribonucleoside-diphosphate reductase beta chain: nrdB.
Step 8: dUDP <=> dUTP. ATP + dUDP <=> ADP + dUTP (R02331, EC 2.7.4.6). Catalysed by nucleoside-diphosphate kinase: ndk.

Siroheme biosynthesis, glutamyl-tRNA => siroheme (module M00846, complete in this genome)
Step 1: L-Glutamyl-tRNA(Glu) <=> (S)-4-Amino-5-oxopentanoate. Reaction R04109 (hemA), as in step 2 of module M00121.
Step 2: (S)-4-Amino-5-oxopentanoate <=> 5-Aminolevulinate. Reaction R02272 (hemL_1, hemL_2), as in step 3 of module M00121.
Step 3: 5-Aminolevulinate <=> Porphobilinogen. Reaction R00036 (hemB), as in step 4 of module M00121.
Step 4: Porphobilinogen <=> Hydroxymethylbilane. Reaction R00084 (hemC), as in step 5 of module M00121.
Step 5: Hydroxymethylbilane <=> Uroporphyrinogen III. Reaction R03165 (hemD), as in step 6 of module M00121.
Step 6: Uroporphyrinogen III <=> Precorrin 2. 2 S-Adenosyl-L-methionine + Uroporphyrinogen III <=> 2 S-Adenosyl-L-homocysteine + Precorrin 2 (R03194, EC 2.1.1.107). Catalysed by uroporphyrin-III C-methyltransferase / precorrin-2 dehydrogenase / sirohydrochlorin ferrochelatase: cysG1 (SAMEA390648702154); uroporphyrin-III C-methyltransferase: hemX (SAMEA390648703979).
Step 7: Precorrin 2 <=> Sirohydrochlorin. Precorrin 2 + NAD+ <=> Sirohydrochlorin + NADH + H+ (R03947, EC 1.3.1.76). Catalysed by uroporphyrin-III C-methyltransferase / precorrin-2 dehydrogenase / sirohydrochlorin ferrochelatase: cysG1; precorrin-2 dehydrogenase: cysG (SAMEA390648702155).
Step 8: Sirohydrochlorin <=> Siroheme. Siroheme + 2 H+ <=> Fe2+ + Sirohydrochlorin (R02864, EC 4.99.1.4). Catalysed by uroporphyrin-III C-methyltransferase / precorrin-2 dehydrogenase / sirohydrochlorin ferrochelatase: cysG1.

PreQ1 biosynthesis, GTP => 7-Aminomethyl-7-deazaguanine (module M00988, complete in this genome)
Step 1: GTP <=> Formamidopyrimidine nucleoside triphosphate. GTP + H2O <=> Formamidopyrimidine nucleoside triphosphate (R00428, EC 3.5.4.16). Catalysed by GTP cyclohydrolase IB: folE2 (SAMEA390648703735).
Step 2: Formamidopyrimidine nucleoside triphosphate <=> 2,5-Diaminopyrimidine nucleoside triphosphate. Formamidopyrimidine nucleoside triphosphate + H2O <=> 2,5-Diaminopyrimidine nucleoside triphosphate + Formate (R05046, EC 3.5.4.16). Catalysed by GTP cyclohydrolase IB: folE2.
Step 3: 2,5-Diaminopyrimidine nucleoside triphosphate <=> 2,5-Diamino-6-(5'-triphosphoryl-3',4'-trihydroxy-2'-oxopentyl)-amino-4-oxopyrimidine (R05048, EC 3.5.4.16). Catalysed by GTP cyclohydrolase IB: folE2.
Step 4: 2,5-Diamino-6-(5'-triphosphoryl-3',4'-trihydroxy-2'-oxopentyl)-amino-4-oxopyrimidine <=> 7,8-Dihydroneopterin 3'-triphosphate. 7,8-Dihydroneopterin 3'-triphosphate + H2O <=> 2,5-Diamino-6-(5'-triphosphoryl-3',4'-trihydroxy-2'-oxopentyl)-amino-4-oxopyrimidine (R04639, EC 3.5.4.16). Catalysed by GTP cyclohydrolase IB: folE2.
Step 5: 7,8-Dihydroneopterin 3'-triphosphate <=> 6-Carboxy-5,6,7,8-tetrahydropterin. 7,8-Dihydroneopterin 3'-triphosphate + H2O <=> 6-Carboxy-5,6,7,8-tetrahydropterin + Acetaldehyde + Triphosphate (R09959, EC 4.1.2.50). Catalysed by 6-pyruvoyltetrahydropterin/6-carboxytetrahydropterin synthase: SAMEA390648703556.
Step 6: 6-Carboxy-5,6,7,8-tetrahydropterin <=> 7-Carboxy-7-carbaguanine. 6-Carboxy-5,6,7,8-tetrahydropterin <=> 7-Carboxy-7-carbaguanine + Ammonia (R10002, EC 4.3.99.3). Catalysed by 7-carboxy-7-deazaguanine synthase: queE (SAMEA390648703555).
Step 7: 7-Carboxy-7-carbaguanine <=> 7-Cyano-7-carbaguanine. 2 ATP + Ammonia + 7-Carboxy-7-carbaguanine <=> 2 AMP + 2 Diphosphate + 7-Cyano-7-carbaguanine (R09978, EC 6.3.4.20). Catalysed by 7-cyano-7-deazaguanine synthase: queC (SAMEA390648701558).
Step 8: 7-Cyano-7-carbaguanine <=> 7-Aminomethyl-7-carbaguanine. 7-Aminomethyl-7-carbaguanine + 2 NADP+ <=> 7-Cyano-7-carbaguanine + 2 NADPH + 2 H+ (R07605, EC 1.7.1.13). Catalysed by 7-cyano-7-deazaguanine reductase: queF (SAMEA390648704150).

Shikimate pathway, phosphoenolpyruvate + erythrose-4P => chorismate (module M00022, complete in this genome)
Step 1: Phosphoenolpyruvate + D-Erythrose 4-phosphate <=> 2-Dehydro-3-deoxy-D-arabino-heptonate 7-phosphate. Phosphoenolpyruvate + D-Erythrose 4-phosphate + H2O <=> 2-Dehydro-3-deoxy-D-arabino-heptonate 7-phosphate + Orthophosphate (R01826, EC 2.5.1.54). Catalysed by 3-deoxy-7-phosphoheptulonate synthase: aroG1 (SAMEA390648703015), aroG2 (SAMEA390648703713).
Step 2: 2-Dehydro-3-deoxy-D-arabino-heptonate 7-phosphate <=> 3-Dehydroquinate. 2-Dehydro-3-deoxy-D-arabino-heptonate 7-phosphate <=> 3-Dehydroquinate + Orthophosphate (R03083, EC 4.2.3.4). Catalysed by 3-dehydroquinate synthase: aroB (SAMEA390648701302).
Step 3: 3-Dehydroquinate <=> 3-Dehydroshikimate. 3-Dehydroquinate <=> 3-Dehydroshikimate + H2O (R03084, EC 4.2.1.10). Catalysed by 3-dehydroquinate dehydratase II: aroQ (SAMEA390648700728).
Step 4: 3-Dehydroshikimate <=> Shikimate. Shikimate + NADP+ <=> 3-Dehydroshikimate + NADPH + H+ (R02413, EC 1.1.1.25). Catalysed by shikimate dehydrogenase: aroE (SAMEA390648700734).
Step 5: Shikimate <=> Shikimate 3-phosphate. ATP + Shikimate <=> ADP + Shikimate 3-phosphate (R02412, EC 2.7.1.71). Catalysed by shikimate kinase: aroK (SAMEA390648701301).
Step 6: Shikimate 3-phosphate <=> 5-O-(1-Carboxyvinyl)-3-phosphoshikimate. Phosphoenolpyruvate + Shikimate 3-phosphate <=> Orthophosphate + 5-O-(1-Carboxyvinyl)-3-phosphoshikimate (R03460, EC 2.5.1.19). Catalysed by 3-phosphoshikimate 1-carboxyvinyltransferase: aroA (SAMEA390648703847).
Step 7: 5-O-(1-Carboxyvinyl)-3-phosphoshikimate <=> Chorismate. 5-O-(1-Carboxyvinyl)-3-phosphoshikimate <=> Chorismate + Orthophosphate (R01714, EC 4.2.3.5). Catalysed by chorismate synthase: aroC (SAMEA390648703951).

UDP-MurNAc biosynthesis, Fru-6P => UDP-MurNAc (module M00995, complete in this genome)
Step 1: D-Fructose 6-phosphate <=> D-Glucosamine 6-phosphate. L-Glutamine + D-Fructose 6-phosphate <=> L-Glutamate + D-Glucosamine 6-phosphate (R00768, EC 2.6.1.16). Catalysed by glutamine---fructose-6-phosphate transaminase (isomerizing): glmS (SAMEA390648701024).
Step 2: D-Glucosamine 6-phosphate <=> alpha-D-Glucosamine 1-phosphate. alpha-D-Glucosamine 1-phosphate <=> D-Glucosamine 6-phosphate (R02060, EC 5.4.2.10). Catalysed by phosphoglucosamine mutase: glmM (SAMEA390648702264).
Step 3: alpha-D-Glucosamine 1-phosphate <=> N-Acetyl-alpha-D-glucosamine 1-phosphate. Acetyl-CoA + alpha-D-Glucosamine 1-phosphate <=> CoA + N-Acetyl-alpha-D-glucosamine 1-phosphate (R05332, EC 2.3.1.157). Catalysed by bifunctional UDP-N-acetylglucosamine pyrophosphorylase / glucosamine-1-phosphate N-acetyltransferase: glmU (SAMEA390648701029).
Step 4: N-Acetyl-alpha-D-glucosamine 1-phosphate <=> UDP-N-acetyl-alpha-D-glucosamine. UTP + N-Acetyl-alpha-D-glucosamine 1-phosphate <=> Diphosphate + UDP-N-acetyl-alpha-D-glucosamine (R00416, EC 2.7.7.23). Catalysed by bifunctional UDP-N-acetylglucosamine pyrophosphorylase / glucosamine-1-phosphate N-acetyltransferase: glmU.
Step 5: UDP-N-acetyl-alpha-D-glucosamine <=> UDP-N-acetyl-3-(1-carboxyvinyl)-D-glucosamine. Phosphoenolpyruvate + UDP-N-acetyl-alpha-D-glucosamine <=> UDP-N-acetyl-3-(1-carboxyvinyl)-D-glucosamine + Orthophosphate (R00660, EC 2.5.1.7). Catalysed by UDP-N-acetylglucosamine 1-carboxyvinyltransferase: murA (SAMEA390648701072).
Step 6: UDP-N-acetyl-3-(1-carboxyvinyl)-D-glucosamine <=> UDP-N-acetylmuramate. UDP-N-acetylmuramate + NAD+ <=> UDP-N-acetyl-3-(1-carboxyvinyl)-D-glucosamine + NADH + H+ (R03191, EC 1.3.1.98). Catalysed by UDP-N-acetylmuramate dehydrogenase: murB (SAMEA390648700258). Alternatively: UDP-N-acetylmuramate + NADP+ <=> UDP-N-acetyl-3-(1-carboxyvinyl)-D-glucosamine + NADPH + H+ (R03192, EC 1.3.1.98). Catalysed by UDP-N-acetylmuramate dehydrogenase: murB.

Tryptophan biosynthesis, chorismate => tryptophan (module M00023, complete in this genome)
Step 1: Chorismate <=> Anthranilate. Chorismate + Ammonia <=> Anthranilate + Pyruvate + H2O (R00985, EC 4.1.3.27). Catalysed by anthranilate synthase component I: trpE (SAMEA390648700951); anthranilate synthase component II: pabA (SAMEA390648700952). Alternatively: Chorismate + L-Glutamine <=> Anthranilate + Pyruvate + L-Glutamate (R00986, EC 4.1.3.27). Catalysed by anthranilate synthase component I: trpE; anthranilate synthase component II: pabA.
Step 2: Anthranilate <=> N-(5-Phospho-D-ribosyl)anthranilate. N-(5-Phospho-D-ribosyl)anthranilate + Diphosphate <=> Anthranilate + 5-Phospho-alpha-D-ribose 1-diphosphate (R01073, EC 2.4.2.18). Catalysed by anthranilate phosphoribosyltransferase: trpD (SAMEA390648700953).
Step 3: N-(5-Phospho-D-ribosyl)anthranilate <=> 1-(2-Carboxyphenylamino)-1-deoxy-D-ribulose 5-phosphate (R03509, EC 5.3.1.24). Catalysed by phosphoribosylanthranilate isomerase: trpF (SAMEA390648703942).
Step 4: 1-(2-Carboxyphenylamino)-1-deoxy-D-ribulose 5-phosphate <=> Indoleglycerol phosphate. 1-(2-Carboxyphenylamino)-1-deoxy-D-ribulose 5-phosphate <=> Indoleglycerol phosphate + CO2 + H2O (R03508, EC 4.1.1.48). Catalysed by indole-3-glycerol phosphate synthase: trpC (SAMEA390648700954).
Step 5: Indoleglycerol phosphate <=> L-Tryptophan. L-Serine + Indoleglycerol phosphate <=> L-Tryptophan + D-Glyceraldehyde 3-phosphate + H2O (R02722, EC 4.2.1.20). Catalysed by tryptophan synthase alpha chain: trpA_1 (SAMEA390648702551), trpA_2 (SAMEA390648703803); tryptophan synthase beta chain: trpB_1 (SAMEA390648702550), trpB_2 (SAMEA390648703802).

Ornithine biosynthesis, glutamate => ornithine (module M00028, complete in this genome)
Step 1: L-Glutamate <=> N-Acetyl-L-glutamate. Acetyl-CoA + L-Glutamate <=> CoA + N-Acetyl-L-glutamate (R00259, EC 2.3.1.1). Catalysed by glutamate N-acetyltransferase / amino-acid N-acetyltransferase: argJ (SAMEA390648700767); amino-acid N-acetyltransferase: argA (SAMEA390648703788); N-acetylglutamate synthase: ypeA (SAMEA390648701975).
Step 2: N-Acetyl-L-glutamate <=> N-Acetyl-L-glutamate 5-phosphate. ATP + N-Acetyl-L-glutamate <=> ADP + N-Acetyl-L-glutamate 5-phosphate (R02649, EC 2.7.2.8). Catalysed by acetylglutamate kinase: argB (SAMEA390648700879).
Step 3: N-Acetyl-L-glutamate 5-phosphate <=> N-Acetyl-L-glutamate 5-semialdehyde. N-Acetyl-L-glutamate 5-semialdehyde + Orthophosphate + NADP+ <=> N-Acetyl-L-glutamate 5-phosphate + NADPH + H+ (R03443, EC 1.2.1.38). Catalysed by N-acetyl-gamma-glutamyl-phosphate reductase: argC_1 (SAMEA390648700700), argC_2 (SAMEA390648702083).
